One subsystem of AGORA2 Cutibacterium acnes HL110PA2, a genome-scale metabolic model of Cutibacterium acnes HL110PA2, version 2.01: 4 reactions and 2 genes.

- Coniferaldehyde + Water + Nicotinamide adenine dinucleotide phosphate ⇌ Ferulate + 2 proton + Nicotinamide adenine dinucleotide phosphate - reduced in the cytosol. Coniferyl aldehyde:NADP oxidoreductase, encoded by WP_002519990.1 or HMPREF9576_RS07430.
- Coniferaldehyde + Water + Nicotinamide adenine dinucleotide ⇌ Ferulate + 2 proton + Nicotinamide adenine dinucleotide - reduced in the cytosol. Coniferyl aldehyde:NAD oxidoreductase, encoded by WP_002519990.1 or HMPREF9576_RS07430.
- Water + Nicotinamide adenine dinucleotide phosphate + Sinapaldehyde ⇌ 2 proton + Nicotinamide adenine dinucleotide phosphate - reduced + Sinapate in the cytosol. sinapoyl aldehyde:NADP oxidoreductase, encoded by WP_002519990.1 or HMPREF9576_RS07430.
- Water + Nicotinamide adenine dinucleotide + Sinapaldehyde ⇌ 2 proton + Nicotinamide adenine dinucleotide - reduced + Sinapate in the cytosol. sinapoyl aldehyde:NAD oxidoreductase, encoded by WP_002519990.1 or HMPREF9576_RS07430.

Subsystem: Phenylpropanoid biosynthesis